Galactose metabolism in Helicobacter pylori SNT49
Subsystem of Path2Models BMID000000142364, a genome-scale metabolic model of Helicobacter pylori SNT49. It holds 5 reactions and 4 genes.
The model assigns no subsystems; reactions are grouped by the KEGG pathway of their KEGG reaction, so a group may be only a fragment of its pathway. Arrows are two-way because the pipeline did not curate directions.

- alpha-D-glucose 6-phosphate(2-) <-> alpha-D-glucose 1-phosphate(2-) in the intracellular. alpha-D-Glucose 1-phosphate 1,6-phosphomutase (EC 5.4.2.10, 5.4.2.2, 5.4.2.5, 5.4.2.6, 5.4.2.8), encoded by HPSNT_06405. KEGG R00959.
- H(+) + diphosphate(3-) + UDP-D-glucose(2-) <-> H(+) + UTP (3-) + alpha-D-glucose 1-phosphate(2-) in the intracellular. UTP:alpha-D-glucose-1-phosphate uridylyltransferase (EC 2.7.7.9), encoded by HPSNT_03330. KEGG R00289.
- H(+) + alpha-D-glucose 6-phosphate(2-) + ADP <-> ATP + alpha-D-glucose in the intracellular. ATP:alpha-D-glucose 6-phosphotransferase (EC 2.7.1.1, 2.7.1.2), encoded by HPSNT_05470. KEGG R01786.
- H2O + alpha-D-glucose 6-phosphate(2-) <-> phosphate + alpha-D-glucose in the intracellular. alpha-D-Glucose 6-phosphate phosphohydrolase (EC 3.1.3.9), encoded by HPSNT_05470. KEGG R01788.
- UDP-D-glucose(2-) <-> UDP-alpha-D-galactose in the intracellular. UDP-glucose 4-epimerase (EC 5.1.3.2), encoded by HPSNT_05425. KEGG R00291.